NAD metabolism in Escherichia coli KTE197
Subsystem of AGORA2 Escherichia coli KTE197, a genome-scale metabolic model of Escherichia coli KTE197, version 2.01. It holds 19 reactions and 26 genes.

1. L-aspartate oxidase, EC 1.4.3.16
   L-aspartate + H2O + O2 => Hydrogen peroxide + Ammonium + Oxaloacetate  (cytosol)
   Genes: A155_RS05795 or WP_001094491.1

2. L-aspartate oxidase, EC 1.4.3.16
   L-aspartate + Fumarate => H+ + Iminoaspartate + Succinate  (cytosol)

3. quinolinate synthase, EC 4.1.99.-
   Dihydroxyacetone phosphate + Iminoaspartate => 2 H2O + phosphate + quinolinate(2-)  (cytosol)
   Genes: 1181743.3.1428.peg

4. Nicotinate-Nucleotide Diphosphorylase (Carboxylating), EC 2.4.2.19
   2 H+ + 5-Phospho-alpha-D-ribose 1-diphosphate + quinolinate(2-) => CO2 + Nicotinate D-ribonucleotide + Diphosphate  (cytosol)
   Genes: 1181743.3.781.peg

5. Nicotinate-Nucleotide Adenylyltransferase, EC 2.7.7.1, 2.7.7.18
   ATP + H+ + Nicotinate D-ribonucleotide => Deamino-NAD+ + Diphosphate  (cytosol)
   Genes: 1181743.3.1334_4.peg

6. NAD synthase (nh3), EC 6.3.1.5, 6.3.5.1
   ATP + Deamino-NAD+ + Ammonium => AMP + H+ + NAD+ + Diphosphate  (cytosol)
   Genes: 1181743.3.2435.peg

7. NAD Synthase (Glutamine-Hydrolysing), EC 6.3.5.1
   ATP + Deamino-NAD+ + L-glutamine + H2O => AMP + L-glutamate + H+ + NAD+ + Diphosphate  (cytosol)
   Genes: WP_000970102.1

8. Nicotinate-nucleotide dimethylbenzimidazole phosphoribosyltransferase, EC 2.4.2.21
   5,6-Dimethylbenzimidazole + Nicotinate D-ribonucleotide => N1-(5-Phospho-alpha-D-ribosyl)-5,6-dimethylbenzimidazole + H+ + Nicotinate  (cytosol)
   Genes: A155_RS08660 or WP_001193781.1

9. NAPRTase, EC 2.4.2.11
   H+ + Nicotinate + 5-Phospho-alpha-D-ribose 1-diphosphate => Nicotinate D-ribonucleotide + Diphosphate  (cytosol)
   Genes: WP_001307697.1 or A155_RS13620

10. Nicotinate D-Ribonucleotide Phosphohydrolase, EC 3.1.3.-, 3.1.3.5
   H2O + Nicotinate D-ribonucleotide => Nicotinate D-ribonucleoside + phosphate  (cytosol)
   Genes: A155_RS15790

11. nucleotide phosphatase, EC 2.4.2.1
   H+ + Nicotinate + alpha-D-Ribose 1-phosphate <=> Nicotinate D-ribonucleoside + phosphate  (cytosol)
   Genes: A155_RS18355 or (WP_000084573.1 or WP_000224879.1)

12. L-aspartate oxidase, EC 1.4.3.16
   L-aspartate + O2 => Hydrogen peroxide + H+ + Iminoaspartate  (cytosol)
   Genes: 1181743.3.3310.peg

13. NAD Kinase, EC 2.7.1.23
   ATP + NAD+ => ADP + H+ + NADP+  (cytosol)
   Genes: A155_RS05625

14. NAD kinase (dTTP), EC 2.7.1.23
   dTTP + NAD+ => dTDP + H+ + NADP+  (cytosol)
   Genes: A155_RS05625

15. nicotinamide-nucleotide adenylyltransferase, EC 2.7.7.1, 2.7.7.18
   ATP + H+ + NMN => NAD+ + Diphosphate  (cytosol)
   Genes: A155_RS18325 or A155_RS15155

16. NMN phosphatase, EC 3.1.3.2
   ADP + H+ + NMN => ATP + N-Ribosylnicotinamide  (cytosol)
   Genes: A155_RS18325 or A155_RS18160

17. Purine-Nucleoside Phosphorylase, EC 2.4.2.-, 2.4.2.1
   phosphate + N-Ribosylnicotinamide <=> H+ + Nicotinamide + alpha-D-Ribose 1-phosphate  (cytosol)
   Genes: A155_RS18355 or (WP_000224879.1 or WP_000084573.1)

18. nicotinamidase, EC 3.5.1.19
   H2O + Nicotinamide => Nicotinate + Ammonium  (cytosol)
   Genes: A155_RS09780

19. NAD(P) transhydrogenase (B-specific), EC 1.6.1.1
   NAD+ + NADPH <=> NADH + NADP+  (cytosol)
   Genes: (A155_RS20490 or WP_001120810.1) or A155_RS10515 or (A155_RS10520 or WP_000014036.1)

Genes: A155_RS05795, WP_001094491.1, 1181743.3.3310.peg, A155_RS05625, 1181743.3.2435.peg, WP_000970102.1, WP_001307697.1, A155_RS13620, A155_RS18325, A155_RS15155, A155_RS18160, A155_RS09780, 1181743.3.1334_4.peg, A155_RS08660, WP_001193781.1, 1181743.3.781.peg, A155_RS18355, WP_000084573.1, WP_000224879.1, A155_RS15790, 1181743.3.1428.peg, A155_RS20490, WP_001120810.1, A155_RS10515, A155_RS10520, WP_000014036.1